One subsystem of 267671.5 (emmamglass/PATHGENN), a genome-scale metabolic model of Leptospira interrogans serovar Copenhageni str. Fiocruz L1-130: 11 reactions and 16 genes.
The model file names no subsystems; reactions are grouped by the subsystem or pathway that their identifiers have in BiGG, VMH, KEGG or MetaCyc, so a group may be only a fragment of its pathway.
Identifiers like lby:Lbys_1799 are KEGG genes, often of other species, which seem to stand in for this genome's matching genes.

- Q + ALPHA-D-GLUCOSE <-> Gluconolactone + QH2 in the cytosol. D-glucose:ubiquinone oxidoreductase (EC 1.1.5.2), encoded by lby:Lbys_1799 or rba:RB10127.
- H2O + Gluconolactone <-> GLCN + H+ in the cytosol. D-Glucono-1,5-lactone lactonohydrolase (EC 3.1.1.17), encoded by psl:Psta_4204.
- ATP + ribose-5-phosphate <-> AMP + H+ + PRPP in the cytosol. 5-phosphoribose pyrophosphorylase (EC 2.7.6.1), encoded by lic:LIC_10429.
- ribose-5-phosphate <-> D-Ribulose5-phosphate in the cytosol. 5-phosphoribose isomerase (EC 5.3.1.6), encoded by lil:LA_0369.
- D-Ribulose5-phosphate <-> D-Xylulose5-phosphate in the cytosol. Erythrose-4-Phosphate Epimerase (EC 5.1.3.1), encoded by lic:LIC_11554.
- D-Xylulose5-phosphate + alpha-D-Ribose 5-phosphate <-> Glyceraldehyde3-phosphate + Sedoheptulose7-phosphate in the cytosol. Transketolase (EC 2.2.1.1), encoded by lic:LIC_12194 or lil:LA_3219 or lil:LA_2632 or lic:LIC_12195.
- D-Xylulose5-phosphate + D-Erythrose4-phosphate <-> 6-O-phosphonato-beta-D-fructofuranose + Glyceraldehyde3-phosphate in the cytosol. D-Fructose 6-phosphate:D-glyceraldehyde-3-phosphate glycolaldehyde transferase (EC 2.2.1.1), encoded by lic:LIC_12194 or lil:LA_3219 or lil:LA_2632 or lic:LIC_12195.
- Glyceraldehyde3-phosphate + Sedoheptulose7-phosphate <-> D-fructose-6-phosphate + D-Erythrose4-phosphate in the cytosol. Transaldolase (EC 2.2.1.2), encoded by lil:LA_2286.
- 6-phospho-D-glucono-1-5-lactone + H2O <-> 6-Phospho-D-gluconate + H+ in the cytosol. 6-Phosphogluconolactonase (EC 3.1.1.31), encoded by lic:LIC_12161 or mbah:HYN46_07285.
- Glycerate + ATP <-> 2-Phospho-D-glycerate + ADP + H+ in the cytosol. ATP:(R)-glycerate 2-phosphotransferase (EC 2.7.1.-, 2.7.1.165, 2.7.1.31), encoded by lil:LA_2527.
- Ribose 1-phosphate <-> alpha-D-Ribose 5-phosphate in the cytosol. Phosphoglucomutase (EC 5.4.2.2, 5.4.2.7), encoded by salx:SALLE_v1c03860 or lis:LIL_11890.

Subsystem: Pentose phosphate pathway